# Glutathione metabolism - Canis lupus dingo (dingo)
KEGG pathway clud00480
Organism: Canis lupus dingo (dingo) (Eukaryotes > Animals > Mammals > Carnivora)
The steps and any description are KEGG's general ones. This genome's genes are matched to them by orthology.
Class: Metabolism > Metabolism of other amino acids

## Glutathione biosynthesis, glutamate => glutathione (module M00118, complete in this genome)
(1) L-Glutamate => gamma-L-Glutamyl-L-cysteine. ATP + L-Glutamate + L-Cysteine <=> ADP + Orthophosphate + gamma-L-Glutamyl-L-cysteine (R00894, EC 6.3.2.2). Catalysed by glutamate---cysteine ligase catalytic subunit: GCLC (112641764); glutamate---cysteine ligase regulatory subunit: GCLM (112640843).
(2) gamma-L-Glutamyl-L-cysteine => Glutathione. ATP + gamma-L-Glutamyl-L-cysteine + Glycine <=> ADP + Orthophosphate + Glutathione (R00497, EC 6.3.2.3). Catalysed by glutathione synthase: GSS (112673855).

## Further reactions
  gamma-L-Glutamyl-L-cysteine => L-Cysteine + 5-Oxoproline. gamma-L-Glutamyl-L-cysteine <=> 5-Oxoproline + L-Cysteine (R02743, EC 4.3.2.9). Catalysed by gamma-glutamylcyclotransferase: GGCT (112670666).
  5-Oxoproline => L-Glutamate. ATP + 5-Oxoproline + 2 H2O <=> ADP + Orthophosphate + L-Glutamate (R00251, EC 3.5.2.9). Catalysed by 5-oxoprolinase (ATP-hydrolysing): OPLAH (112662150).
  NADPH + Glutathione disulfide => NADP+ + Glutathione. 2 Glutathione + NADP+ <=> Glutathione disulfide + NADPH + H+ (R00115, EC 1.8.1.7). Catalysed by glutathione reductase (NADPH): GSR (112642636).
  Glutathione => Glutathione disulfide. Hydrogen peroxide + 2 Glutathione <=> Glutathione disulfide + 2 H2O (R00274, EC 1.11.1.9). Catalysed by glutathione peroxidase: GPX2 (112657019), 112659973, GPX8 (112660097), GPX3 (112651953), GPX5 (112674373), GPX7 (112642454), GPX1 (112665783), GPX6 (112674374).
  Glutathione => Cys-Gly + L-Glutamate. Glutathione + H2O <=> Cys-Gly + L-Glutamate (R00494, EC 3.4.19.13). Catalysed by gamma-glutamyltranspeptidase / glutathione hydrolase: GGT6 (112669116), GGT7 (112673850); gamma-glutamyltranspeptidase / glutathione hydrolase / leukotriene-C4 hydrolase: GGT5 (112676921), GGT1 (112676919).
  Cys-Gly => Glycine + L-Cysteine. Cys-Gly + H2O <=> L-Cysteine + Glycine (R00899, EC 3.4.11.1, 3.4.11.2). Catalysed by aminopeptidase N: ANPEP (112653425); cytosol aminopeptidase: LAP3 (112654086).
  Glutathione + L-Amino acid => (5-L-Glutamyl)-L-amino acid + Cys-Gly. Glutathione + L-Amino acid <=> Cys-Gly + (5-L-Glutamyl)-L-amino acid (R01262, EC 2.3.2.2). Catalysed by gamma-glutamyltranspeptidase / glutathione hydrolase: GGT6, GGT7; gamma-glutamyltranspeptidase / glutathione hydrolase / leukotriene-C4 hydrolase: GGT5, GGT1.
  (5-L-Glutamyl)-L-amino acid <=> 5-Oxoproline + L-Amino acid (R03749, EC 4.3.2.9). Catalysed by gamma-glutamylcyclotransferase: GGCT.
  Glutathione => Glutathione disulfide. Insulin + 2 Glutathione <=> Reduced insulin + Glutathione disulfide (R02824, EC 1.8.4.2). Catalysed by protein-disulfide reductase (glutathione): TXNDC12 (112642464).
  Glutathione => Glutathione disulfide. Lipid hydroperoxide + 2 Glutathione <=> Lipid + Glutathione disulfide + 2 H2O (R03167, EC 1.11.1.12). Catalysed by phospholipid-hydroperoxide glutathione peroxidase: GPX4 (112666172).
  RX + Glutathione => R-S-Glutathione. RX + Glutathione <=> Halide + R-S-Glutathione (R03522, EC 2.5.1.18). Catalysed by glutathione S-transferase: MGST2 (112669304), GSTO2 (112672289), GSTO1 (112672290), 112640700, 112640701, 112641747, 112641749, MGST1 (112665448), 112641750, 112641753, MGST3 (112643079), 112676928, 112676929, 112676930, 112676931, 112676932, 125752420; prostaglandin-H2 D-isomerase / glutathione transferase: HPGDS (112645244); glutathione S-transferase kappa 1: GSTK1 (112650897), 112645622; glutathione S-transferase P: 112659403, 112659438, 112675097, 112664896, 112650671, 112653087, 112677108, 118353087; glutathione transferase: LANCL1 (112656359).
  R-S-Glutathione => R-S-Cysteinylglycine + L-Glutamate. R-S-Glutathione + H2O <=> R-S-Cysteinylglycine + L-Glutamate (R03916, EC 2.3.2.2). Catalysed by gamma-glutamyltranspeptidase / glutathione hydrolase: GGT6, GGT7; gamma-glutamyltranspeptidase / glutathione hydrolase / leukotriene-C4 hydrolase: GGT5, GGT1.
  R-S-Cysteinylglycine => S-Substituted L-cysteine + Glycine. R-S-Cysteinylglycine + H2O <=> S-Substituted L-cysteine + Glycine (R04951, EC 3.4.11.1, 3.4.11.2). Catalysed by aminopeptidase N: ANPEP; cytosol aminopeptidase: LAP3.
  S-Substituted L-cysteine + Acetyl-CoA => S-Substituted N-acetyl-L-cysteine. Acetyl-CoA + S-Substituted L-cysteine <=> CoA + S-Substituted N-acetyl-L-cysteine (R04950, EC 2.3.1.80). Catalysed by N-acetyltransferase 8: NAT8 (112664220).
  Glutathione => Glutathione disulfide. Protein dithiol + Glutathione disulfide <=> Protein disulfide + 2 Glutathione (R03915, EC 1.8.4.2). Catalysed by protein-disulfide reductase (glutathione): TXNDC12.
  Glutathione <=> Cys-Gly + 5-Oxoproline (R11861, EC 4.3.2.7). Catalysed by glutathione-specific gamma-glutamylcyclotransferase: CHAC2 (112672216), CHAC1 (112676098).
  Glutathione => Glutathione disulfide. 2 Glutathione + ROOH <=> Glutathione disulfide + H2O + ROH (R12578, EC 1.11.1.27). Catalysed by peroxiredoxin 6: PRDX6 (112648595).
  Spermidine => Spermine. S-Adenosylmethioninamine + Spermidine <=> 5'-Methylthioadenosine + Spermine (R02869, EC 2.5.1.22). Catalysed by spermine synthase: SMS (112654131).
  Tryparedoxin => Tryparedoxin disulfide. 2'-Deoxyribonucleoside diphosphate + Tryparedoxin disulfide + H2O <=> Ribonucleoside diphosphate + Tryparedoxin (R08363, EC 1.17.4.1). Catalysed by ribonucleoside-diphosphate reductase subunit M1: RRM1 (112667484); ribonucleoside-diphosphate reductase subunit M2: RRM2B (112661977), RRM2 (112664844).
  Trypanothione => Trypanothione disulfide. 2'-Deoxyribonucleoside diphosphate + Trypanothione disulfide + H2O <=> Ribonucleoside diphosphate + Trypanothione (R08364, EC 1.17.4.1). Catalysed by ribonucleoside-diphosphate reductase subunit M1: RRM1; ribonucleoside-diphosphate reductase subunit M2: RRM2B, RRM2.
  NADP+ => NADPH. Isocitrate + NADP+ <=> 2-Oxoglutarate + CO2 + NADPH + H+ (R00267, EC 1.1.1.42). Catalysed by isocitrate dehydrogenase: IDH1 (112656384), IDH2 (112653940).
  NADP+ => NADPH. 6-Phospho-D-gluconate + NADP+ <=> D-Ribulose 5-phosphate + CO2 + NADPH + H+ (R01528, EC 1.1.1.44). Catalysed by 6-phosphogluconate dehydrogenase: PGD (112662585).
  NADP+ => NADPH. beta-D-Glucose 6-phosphate + NADP+ <=> D-Glucono-1,5-lactone 6-phosphate + NADPH + H+ (R02736, EC 1.1.1.363, 1.1.1.49). Catalysed by glucose-6-phosphate 1-dehydrogenase: G6PD (112668351).
  L-Ornithine => Putrescine. L-Ornithine <=> Putrescine + CO2 (R00670, EC 4.1.1.17). Catalysed by ornithine decarboxylase: ODC1 (112664841).
  Putrescine => Spermidine. S-Adenosylmethioninamine + Putrescine <=> 5'-Methylthioadenosine + Spermidine (R01920, EC 2.5.1.16). Catalysed by spermidine synthase: SRM (112678100).
  Cadaverine => Aminopropylcadaverine. S-Adenosylmethioninamine + Cadaverine <=> 5'-Methylthioadenosine + Aminopropylcadaverine (R08359, EC 2.5.1.16). Catalysed by spermidine synthase: SRM.

## Compounds on the reference map, across all species
NADPH; NADP+; Acetyl-CoA; L-Glutamate; Glycine; Glutathione; Ascorbate; L-Ornithine; L-Cysteine; Glutathione disulfide; Putrescine; L-Amino acid; Spermidine; gamma-L-Glutamyl-L-cysteine; Spermine; RX; Cys-Gly; Cadaverine; 5-Oxoproline; Trypanothione; R-S-Glutathione; Trypanothione disulfide; Bis-gamma-glutamylcystine; (5-L-Glutamyl)-L-amino acid; Dehydroascorbate; S-Substituted L-cysteine; S-Substituted N-acetyl-L-cysteine; R-S-Cysteinylglycine; Glutathionylspermidine; Glutathionylspermine; Bis(glutathionyl)spermine; Bis(glutathionyl)spermine disulfide; Aminopropylcadaverine; Glutathionylaminopropylcadaverine; Homotrypanothione; Homotrypanothione disulfide; Tryparedoxin; Tryparedoxin disulfide

## Modules complete in this genome
  Glutathione biosynthesis, glutamate => glutathione (M00118)

## Related pathways
  Arginine biosynthesis; Alanine, aspartate and glutamate metabolism; Cysteine and methionine metabolism; Taurine and hypotaurine metabolism
